azospira_genomic (mishakula-group/community_sampling): nitrate reduction X (dissimilatory, periplasmic)
Organism: an organism or community that the file does not name
4 reactions and 2 genes.
The model file names no subsystems; reactions are grouped by the subsystem or pathway that their identifiers have in BiGG, VMH, KEGG or MetaCyc, so a group may be only a fragment of its pathway.

1. Ubiquinol:ferricytochrome-c oxidoreductase, EC 7.1.1.8, 1.10.2.2
   2 Cytochrome c3+0 [oryzae_c] + QH20 [oryzae_c] + 0.01 oryzae_rxn06106_oryzae_c0_oryzae_c upper bound [fraction_reaction] -> 2 H+0 [oryzae_c] + 2 Cytochrome c2+0 [oryzae_c] + Q0 [oryzae_c]
   Genes: oryzae_NC_016616_1_1909810_1910310 or oryzae_NC_016616_1_1910383_1911612

2. cytochrome-c reductase (menaquinol 7: 3 protons), EC 7.1.1.8, 1.10.2.2
   H+0 [oryzae_c] + 2 Cytochrome c3+0 [oryzae_c] + mql70 [oryzae_c] + 0.01 oryzae_rxn10044_c0 upper bound [fraction_reaction] <-> 2 Cytochrome c2+0 [oryzae_c] + 3 H+0 [oryzae_e] + Menaquinone 70 [oryzae_c] + 0.01 oryzae_rxn10044_c0 lower bound [fraction_reaction]
   Genes: oryzae_NC_016616_1_1909810_1910310 or oryzae_NC_016616_1_1910383_1911612

3. ubiquinol---cytochrome-c reductase, EC 7.1.1.8, 1.10.2.2
   2 Cytochrome c3+0 [oryzae_e] + Ubiquinol-80 [oryzae_e] + 0.01 oryzae_rxn12750_c0 upper bound [fraction_reaction] -> 2 H+0 [oryzae_c] + 2 Cytochrome c2+0 [oryzae_e] + Ubiquinone-80 [oryzae_e]
   Genes: oryzae_NC_016616_1_1909810_1910310 or oryzae_NC_016616_1_1910383_1911612

4. cytochrome-c reductase (ubiquinol8: 4 protons translocated), EC 7.1.1.8, 1.10.2.2
   2 Cytochrome c3+0 [oryzae_c] + Ubiquinol-80 [oryzae_c] + 0.01 oryzae_CYOO2pp upper bound [fraction_reaction] -> 2 Cytochrome c2+0 [oryzae_c] + 2 H+0 [oryzae_e] + Ubiquinone-80 [oryzae_c]
   Genes: oryzae_NC_016616_1_1909810_1910310 or oryzae_NC_016616_1_1910383_1911612

Genes: oryzae_NC_016616_1_1909810_1910310, oryzae_NC_016616_1_1910383_1911612